Xylene degradation in Desulfovibrio aespoeensis (strain ATCC 700646 / DSM 10631 / Aspo-2)
Subsystem of Path2Models BMID000000141226, a genome-scale metabolic model of Desulfovibrio aespoeensis (strain ATCC 700646 / DSM 10631 / Aspo-2). It holds 6 reactions and 4 genes.
The model assigns no subsystems; reactions are grouped by the KEGG pathway of their KEGG reaction, so a group may be only a fragment of its pathway. Arrows are two-way because the pipeline did not curate directions.

- 2-Hydroxy-5-methyl-cis,cis-muconate <=> 5-methyl-2-oxo-3-hexene-1,6-dioate in the intracellular. 2-Hydroxy-5-methyl-cis,cis-muconate 2-Oxo-5-methyl-cis-muconate isomerase (EC 5.3.2.-), encoded by Daes_0862.
- H2O + 2-Hydroxy-2,4-pentadienoate <=> 4-hydroxy-2-oxopentanoate in the intracellular. R02601 (EC 4.2.1.-, 4.2.1.80), no gene assigned.
- pyruvate + acetaldehyde <=> 4-hydroxy-2-oxopentanoate in the intracellular. 4-hydroxy-2-oxopentanoate pyruvate-lyase (acetaldehyde-forming) (EC 4.1.3.39), encoded by MetaCyc_GH9Z_101_MONOMER.
- 2-Hydroxy-cis-hex-2,4-dienoate + H2O <=> 4-hydroxy-2-oxohexanoate in the intracellular. R05297 (EC 4.2.1.132, 4.2.1.80), no gene assigned.
- pyruvate + propanal <=> 4-hydroxy-2-oxohexanoate in the intracellular. R05298 (EC 4.1.3.-, 4.1.3.39), encoded by MetaCyc_GH9Z_1951_MONOMER.
- H(+) + NADH(2-) + acetyl-CoA(4-) <=> CoA + acetaldehyde + NAD(+) in the intracellular. acetaldehyde:NAD+ oxidoreductase (CoA-acetylating) (EC 1.2.1.10), encoded by MetaCyc_GH9Z_2260_MONOMER.